One subsystem of AGORA2 Helicobacter pylori Hp P 4, a genome-scale metabolic model of Helicobacter pylori Hp P 4, version 2.01: 11 reactions and 6 genes.
Reactions are grouped by the subsystem they have in other AGORA2 strains.

reaction | equation | compartment | EC | gene rule | PMID
adenylsuccinate lyase | N6-(1,2-Dicarboxyethyl)-AMP <-> AMP + Fumarate | cytoplasm | 4.3.2.2 | AYS44_RS05045 or WP_000893831.1 or AYS44_RS05045 or WP_000893831.1 | -
adenylosuccinate lyase | (S)-2-[5-Amino-1-(5-phospho-D-ribosyl)imidazole-4-carboxamido]succinate <-> 5-Amino-1-(5-Phospho-D-ribosyl)imidazole-4-carboxamide + Fumarate | cytoplasm | 4.3.2.2 | WP_000893831.1 or AYS44_RS05045 or AYS44_RS05045 or WP_000893831.1 | -
Phosphoribosylaminoimidazolecarboxamide Formyltransferase | 10-Formyltetrahydrofolate + 5-Amino-1-(5-Phospho-D-ribosyl)imidazole-4-carboxamide <-> 5-Formamido-1-(5-phospho-D-ribosyl)imidazole-4-carboxamide + 5,6,7,8-Tetrahydrofolate | cytoplasm | 2.1.2.3 | - | -
IMP Cyclohydrolase | Water + IMP <-> 5-Formamido-1-(5-phospho-D-ribosyl)imidazole-4-carboxamide | cytoplasm | 2.1.2.3, 3.5.4.10 | - | -
Glutamine Phosphoribosyldiphosphate Amidotransferase | L-glutamine + Water + 5-Phospho-alpha-D-ribose 1-diphosphate -> L-glutamate + Diphosphate + 5-Phospho-beta-D-ribosylamine | cytoplasm | 2.4.2.14 | AYS44_RS07360 or WP_000651780.1 | -
phosphoribosylglycinamide synthetase | ATP + Glycine + 5-Phospho-beta-D-ribosylamine -> ADP + N1-(5-Phospho-D-ribosyl)glycinamide + proton + hydrogenphosphate | cytoplasm | 6.3.4.13 | 992075.3.1458.peg | -
phosphoribosylglycinamide formyltransferase, irreversible | 10-Formyltetrahydrofolate + N1-(5-Phospho-D-ribosyl)glycinamide -> N2-Formyl-N1-(5-phospho-D-ribosyl)glycinamide + proton + 5,6,7,8-Tetrahydrofolate | cytoplasm | 2.1.2.2 | - | -
Phosphoribosylformylglycinamidine Synthase | ATP + N2-Formyl-N1-(5-phospho-D-ribosyl)glycinamide + L-glutamine + Water -> ADP + 2-(Formamido)-N1-(5-phospho-D-ribosyl)acetamidine + L-glutamate + proton + hydrogenphosphate | cytoplasm | 6.3.5.3 | - | -
phosphoribosylaminoimidazole synthase | ATP + 2-(Formamido)-N1-(5-phospho-D-ribosyl)acetamidine -> ADP + 5-amino-1-(5-phospho-D-ribosyl)imidazole + 2 proton + hydrogenphosphate | cytoplasm | 6.3.3.1 | 992075.3.1048_11.peg | -
Phosphoribosylaminoimidazole carboxylase | 5-amino-1-(5-phospho-D-ribosyl)imidazole + ATP + Bicarbonate -> 5-amino-1-(5-phospho-D-ribosyl)imidazole-4-carboxylate + ADP + proton + hydrogenphosphate | cytoplasm | 4.1.1.21 | - | -
phosphoribosylaminoimidazolesuccinocarboxamide synthase | 5-amino-1-(5-phospho-D-ribosyl)imidazole-4-carboxylate + L-aspartate + ATP -> (S)-2-[5-Amino-1-(5-phospho-D-ribosyl)imidazole-4-carboxamido]succinate + ADP + proton + hydrogenphosphate | cytoplasm | 6.3.2.6 | - | -

Subsystem: Purine synthesis